De Novo Triacylglycerol Biosynthesis TG(14:0/22:5(7Z,10Z,13Z,16Z,19Z)/22:2(13Z,16Z)) (PW133886)

Organism: Mus musculus
Category: Metabolic
Propagated by homology from PW017762

Summary
A triglyceride (TG, triacylglycerol, TAG, or triacylglyceride) is an ester derived from glycerol and three fatty acids. Triglycerides are the main constituents of body fat in humans and other animals, as well as vegetable fat. They are also present in the blood to enable the bidirectional transference of adipose fat and blood glucose from the liver, and are a major component of human skin oils. (Wikipedia) De novo biosynthesis of triglycerides is also known as the phosphatidic acid pathway, and it is mainly associated with the liver and adipose tissue. All membrane-localized enzymes are coloured dark green in the image. First, dihydroxyacetone phosphate (or glycerone phosphate) from glycolysis is used by the cytosolic enzyme glycerol-3-phosphate dehydrogenase [NAD(+)] to synthesize sn-glycerol 3-phosphate. Second, the mitochondrial outer membrane enzyme glycerol-3-phosphate acyltransferase esterifies an acyl-group to the sn-1 position of sn-glycerol 3-phosphate to form 1-acyl-sn-glycerol 3-phosphate (lysophosphatidic acid or LPA). The next three steps are localized to the endoplasmic reticulum membrane. The enzyme 1-acyl-sn-glycerol-3-phosphate acyltransferase converts LPA into phosphatidic acid (1,2-diacyl-sn-glycerol 3-phosphate) by esterifying an acyl-group to the sn-2 position of the glycerol backbone. Next, magnesium-dependent phosphatidate phosphatase catalyzes the conversion of phosphatidic acid into diacylglycerol. Last, the enzyme diacylglycerol O-acyltransferase synthesizes triacylglycerol from diacylglycerol and a fatty acyl-CoA.

Proteins
Glycerol-3-phosphate dehydrogenase [NAD(+)], cytoplasmic (Gpd1, P13707)

Metabolites
Clupanodonoyl-CoA; Coenzyme A; DG(14:0/22:5(7Z,10Z,13Z,16Z,19Z)/0:0); Dihydroxyacetone phosphate; Docosadienoyl-CoA; Glycerol 3-phosphate; Hydrogen Ion; LysoPA(14:0/0:0); NAD; NADH; PA(14:0/22:5(7Z,10Z,13Z,16Z,19Z)); Phosphate; Tetradecanoyl-CoA ; TG(14:0/22:5(7Z,10Z,13Z,16Z,19Z)/22:2(13Z,16Z)); Water

Reactions among these elements
1. Dihydroxyacetone phosphate + NADH => Glycerol 3-phosphate + NAD; catalyst: Glycerol-3-phosphate dehydrogenase [NAD(+)], cytoplasmic (Gpd1)
2. Tetradecanoyl-CoA  + Glycerol 3-phosphate => Coenzyme A + LysoPA(14:0/0:0); catalyst: Glycerol-3-phosphate acyltransferase (Gpam), glycerol-3-phosphate acyltransferase
3. LysoPA(14:0/0:0) + Clupanodonoyl-CoA => Coenzyme A + PA(14:0/22:5(7Z,10Z,13Z,16Z,19Z)); catalyst: 1-Acyl-sn-glycerol-3-phosphate acyltransferase (Agpat2)
4. PA(14:0/22:5(7Z,10Z,13Z,16Z,19Z)) + Water => DG(14:0/22:5(7Z,10Z,13Z,16Z,19Z)/0:0) + Phosphate; catalyst: Phosphatidate phosphatase (Lpin1)
5. DG(14:0/22:5(7Z,10Z,13Z,16Z,19Z)/0:0) + Docosadienoyl-CoA => TG(14:0/22:5(7Z,10Z,13Z,16Z,19Z)/22:2(13Z,16Z)) + Coenzyme A; catalyst: Diacylglycerol O-acyltransferase